Arginine and proline metabolism in Lactobacillus helveticus
Subsystem of Lactobacillus helveticus CIRM-BIA 104 (Tjmoutinho/Lactobacillus), a genome-scale metabolic model of Lactobacillus helveticus. It holds 9 reactions and 11 genes.
The model file names no subsystems; reactions are grouped by the subsystem or pathway that their identifiers have in BiGG, VMH, KEGG or MetaCyc, so a group may be only a fragment of its pathway.

1. L-ornithine carboxy-lyase (putrescine-forming), EC 4.1.1.17
   Ornithine + H+ → CO2 + Putrescine  (cytosol)
   Genes: (1226333_._3_._peg_._1499 or 1226333_._3_._peg_._1858) or 1226333_._3_._peg_._1163

2. L-glutamate 5-semialdehyde dehydratase (spontaneous)
   L-Glutamate5-semialdehyde → H2O + H+ + 1-Pyrroline-5-carboxylate  (cytosol)

3. gamma-glutamyl-gamma aminobutyric acid dehydrogenase, EC 1.2.1.-
   H2O + NADP + gamma-glutamyl-gamma-butyraldehyde → NADPH + 2 H+ + gamma-Glutamyl-GABA  (cytosol)
   Genes: 1226333_._3_._peg_._1169 or 1226333_._3_._peg_._1170

4. L-Arginine iminohydrolase, EC 3.5.3.6
   H2O + L-Arginine → NH3 + Citrulline  (cytosol)
   Genes: (1226333_._3_._peg_._336 or 1226333_._3_._peg_._337 or 1226333_._3_._peg_._338) or (1226333_._3_._peg_._336 or 1226333_._3_._peg_._337 or 1226333_._3_._peg_._338)

5. 4-Guanidinobutanamide amidohydrolase, EC 3.5.1.4
   H2O + 4-Guanidinobutanamide → NH3 + 4-Guanidinobutanoate  (cytosol)
   Genes: 1226333_._3_._peg_._703

6. 4-aminobutanal:NAD+ 1-oxidoreductase, EC 1.2.1.-, 1.2.1.19, 1.2.1.3
   H2O + NAD + 4-Aminobutanal → NADH + 2 H+ + GABA  (cytosol)
   Genes: 1226333_._3_._peg_._1169 or 1226333_._3_._peg_._1170

7. rxn05126, EC 1.2.1.-
   H2O + NAD + gamma-glutamyl-gamma-butyraldehyde → NADH + 2 H+ + gamma-Glutamyl-GABA  (cytosol)
   Genes: 1226333_._3_._peg_._1169 or 1226333_._3_._peg_._1170

8. N2-succinyl-L-arginine iminohydrolase (decarboxylating), EC 2.6.1.69, 3.5.3.23
   2 H2O + 2 H+ + N2-Succinyl-L-arginine → CO2 + 2 NH3 + N2-Succinyl-L-ornithine  (cytosol)
   Genes: 1226333_._3_._peg_._336 or 1226333_._3_._peg_._337 or 1226333_._3_._peg_._338

9. Carbamoyl-phosphate:L-ornithine carbamoyltransferase, EC 2.1.3.3
   Ornithine + Carbamoylphosphate → Phosphate + H+ + Citrulline  (cytosol)
   Genes: 1226333_._3_._peg_._340 or 1226333_._3_._peg_._341